One subsystem of 1287308.0 (lanl/friendlyNets), a genome-scale metabolic model of Mesorhizobium sp. LSHC440B00: 3 reactions and 2 genes.
The model file names no subsystems; reactions are grouped by the subsystem or pathway that their identifiers have in BiGG, VMH, KEGG or MetaCyc, so a group may be only a fragment of its pathway.

1. D-Gluconate:NADP+ 5-oxidoreductase, EC 1.1.1.69
   NADP + GLCN ⇌ 5-Dehydrogluconate + NADPH + H+  (cytosol)
   Genes: ESX32595.1

2. L-Idonate:NADP oxidoreductase, EC 1.1.1.128, 1.1.1.264
   L-Idonate + NADP ⇌ NADPH + H+ + 5-Dehydrogluconate  (cytosol)
   Genes: ESX28012.1

3. L-Idonate:NAD oxidoreductase, EC 1.1.1.264, 1.1.1.366
   NAD + L-Idonate ⇌ NADH + H+ + 5-Dehydrogluconate  (cytosol)
   Genes: ESX28012.1

Subsystem: L-idonate degradation